AGORA2 Salmonella enterica subsp enterica serovar Montevideo str ATCC BAA710, a genome-scale metabolic model of Salmonella enterica subsp enterica serovar Montevideo str ATCC BAA710: subsystems with one or two reactions

1. 3-Hydroxypropionyl-CoA hydro-lyase
   3-hydroxypropanoyl-CoA(4-) <=> H2O + acryloyl-CoA(4-)  (cytosol)
   Genes: SEEM710_RS34490 or SEEM710_RS27495
Subsystem: Carbon fixation pathways in prokaryotes

1. 2 aminoethylphosphonate pyruvate transaminase, EC 2.6.1.37
   (2-Aminoethyl)phosphonate + Pyruvate => L-alanine + Phosphonoacetaldehyde  (cytosol)
   Genes: SEEM710_RS37840
Subsystem: Phosphonate and phosphinate metabolism

1. Acylamide aminohydrolase, EC 3.5.1.4
   Benzamide + H2O => benzoate + Ammonium  (cytosol)
   Genes: SEEM710_RS37270
Subsystem: Aminobenzoate degradation

1. Benzamide diffusion extracellular to periplasm
   Benzamide [extracellular space] <=> Benzamide [periplasm]
Subsystem: Transport, extracellular

1. isochorismatase, EC 3.3.2.1
   H2O + Isochorismate => 2,3-Dihydro-2,3-dihydroxybenzoate + Pyruvate  (cytosol)
   Genes: SEEM710_RS38735
2. 2,3-dihydro-2,3-dihydroxybenzoate dehydrogenase, EC 1.3.1.28
   2,3-Dihydro-2,3-dihydroxybenzoate + NAD+ <=> 2,3-Dihydroxybenzoate + H+ + NADH  (cytosol)
   Genes: SEEM710_RS38740
Subsystem: Biosynthesis of siderophore group nonribosomal peptides

1. Glucose-1-Phosphate Thymidylyltransferase, EC 2.7.7.24
   dTTP + D-Glucose 1-phosphate + H+ => dTDP-glucose(2-) + Diphosphate  (cytosol)
   Genes: SEEM710_RS34220
2. DTDPglucose 4, 6-Dehydratase, EC 4.2.1.46
   dTDP-glucose(2-) => dTDP-4-dehydro-6-deoxy-alpha-D-glucose(2-) + H2O  (cytosol)
   Genes: SEEM710_RS34215
Subsystem: Nucleotide sugar metabolism

1. glutamyl-tRNA reductase, EC 1.2.1.70
   L-Glutamyl-tRNA(Glu) + H+ + NADPH => L-Glutamate 1-semialdehyde + NADP+ + tRNA (Glu)  (cytosol)
   Genes: SEEM710_RS24365
2. Glutamyl-tRNA synthetase, EC 6.1.1.17
   ATP + L-glutamate + tRNA (Glu) => AMP + L-Glutamyl-tRNA(Glu) + Diphosphate  (cytosol)
   Genes: SEEM710_RS27630
Subsystem: tRNA Charging

1. GTP Cyclohydrolase I, EC 3.5.4.16
   GTP + H2O => 7,8-dihydroneopterin 3-triphosphate(4-) + Formate + H+  (cytosol)
   Genes: 749953.3.749_1.peg
Subsystem: Tetrahydrobiopterin metabolism

1. Carboxylic Acid Dissociation, EC 4.2.1.1
   CO2 + H2O <=> H+ + Bicarbonate  (cytosol)
   Genes: SEEM710_RS39870
Subsystem: Miscellaneous

1. Isopentenyl-Diphosphate D-Isomerase, EC 5.3.3.2
   Isopentenyl diphosphate <=> Dimethylallyl diphosphate  (cytosol)
   Genes: SEEM710_RS30030
Subsystem: Squalene and cholesterol synthesis

1. nitric oxide dioxygenase, EC 1.14.12.17
   NADH + 2 Nitric oxide + 2 O2 => H+ + NAD+ + 2 Nitrate  (cytosol)
   Genes: 749953.3.1099_88.peg
2. nitric oxide dioxygenase, EC 1.14.12.17
   NADPH + 2 Nitric oxide + 2 O2 => H+ + NADP+ + 2 Nitrate  (cytosol)
   Genes: 749953.3.1099_88.peg
Subsystem: Nitrogen metabolism

1. phosphonoacetaldehyde hydrolase, EC 3.11.1.1
   H2O + Phosphonoacetaldehyde => Acetaldehyde + phosphate  (cytosol)
   Genes: SEEM710_RS37845
Subsystem: Aminophosphonate metabolism

1. Inorganic Diphosphatase, EC 3.6.1.1
   H2O + Diphosphate => H+ + 2 phosphate  (cytosol)
   Genes: SEEM710_RS36495
Subsystem: Oxidative phosphorylation

1. RE1944, EC 2.3.1.65
   ATP + Lipoate <=> lipoyl-AMP(1-) + Diphosphate  (cytosol)
   Genes: SEEM710_RS37080 or SEEM710_RS37075
Subsystem: Lipoate metabolism

1. Selenophosphate Synthase, EC 2.7.9.3
   ATP + H2O + Selenide => AMP + phosphate + Selenophosphate  (cytosol)
   Genes: SEEM710_RS42410
Subsystem: Selenoamino acid metabolism